Alanine, aspartate and glutamate metabolism in Gardnerella vaginalis
Subsystem of 2702.453 (emmamglass/bacterialvaginosis_interactions), a genome-scale metabolic model of Gardnerella vaginalis. It holds 10 reactions and 13 genes.
The model file names no subsystems; reactions are grouped by the subsystem or pathway that their identifiers have in BiGG, VMH, KEGG or MetaCyc, so a group may be only a fragment of its pathway.
Gene identifiers with a prefix, such as frc:KX01_641, appear to be sequence matches in KEGG and can belong to other species.

1. ASNN (rxn30618_c), EC 3.5.1.1, 3.5.1.38
   L-Asparagine + H2O => NH3 + L-Aspartate  (cytosol)
   Genes: frc:KX01_641

2. ARGSS (rxn27717_c), EC 6.3.4.5
   Citrulline + ATP + L-Aspartate => PPi + AMP + 2 H+ + L-Argininosuccinate  (cytosol)
   Genes: gvg:HMPREF0421_20588

3. 2-(Nomega-L-arginino)succinate arginine-lyase (fumarate-forming) (rxn27716_c), EC 4.3.2.1
   L-Argininosuccinate <=> L-Arginine + Fumarate  (cytosol)
   Genes: gva:HMPREF0424_0675

4. 2-oxoglutarate-glutamate aminotransferase (rxn30355_c), EC 2.6.1.1
   2-Oxoglutarate + L-Aspartate <=> L-Glutamate + Oxaloacetate  (cytosol)
   Genes: gva:HMPREF0424_1220

5. GOGAT (rxn27889_c), EC 1.4.1.13
   NADP + 2 L-Glutamate <=> NADPH + 2-Oxoglutarate + L-Glutamine + H+  (cytosol)
   Genes: fia:NA23_10135

6. Glutamate Dehydrogenase 2 (rxn27887_c), EC 1.4.1.3, 1.4.1.4
   H2O + NADP + L-Glutamate <=> NADPH + NH3 + 2-Oxoglutarate + H+  (cytosol)
   Genes: fia:NA23_10135

7. ALT (rxn38029_c), EC 2.6.1.2
   2-Oxoglutarate + L-Alanine <=> Pyruvate + L-Glutamate  (cytosol)
   Genes: gva:HMPREF0424_1311 or gva:HMPREF0424_0819

8. Glutamate-Ammonia Ligase (rxn19836_c), EC 6.3.1.2
   ATP + NH3 + L-Glutamate => ADP + Phosphate + L-Glutamine + H+  (cytosol)
   Genes: gva:HMPREF0424_1112 or gva:HMPREF0424_1140

9. GLUN (rxn30680_c), EC 3.5.1.2, 3.5.1.38, 6.3.5.4
   H2O + L-Glutamine => NH3 + L-Glutamate  (cytosol)
   Genes: gva:HMPREF0424_0917 or gva:HMPREF0424_0918 or haxi:HAALTHF_04080n

10. Glucosamine--Fructose-6-Phosphate Aminotransferase (Isomerizing) (rxn32371_c), EC 2.6.1.16
   L-Glutamine + D-fructose-6-phosphate <=> L-Glutamate + D-Glucosamine phosphate  (cytosol)
   Genes: gva:HMPREF0424_1065